photorespiration in Arabidopsis thaliana
Subsystem of Model Exported from COBRA Toolbox (emilpaulitz/PCM), a genome-scale metabolic model of Arabidopsis thaliana. It holds 8 reactions and 13 genes.

1. (S)-malate:NAD+ oxidoreductase, EC 1.1.1.37
   NAD+ + Malate <-> NADH + Oxaloacetate + H+, proton  (chloroplast)
   Genes: LOC4327423
   Rhea 21432, 21433; KEGG R00342; MetaNetX MNXR101439

2. dihydrolipoylprotein:NAD+ oxidoreductase, EC 1.8.1.4
   NAD+ + (R)-N6-dihydrolipoyl-L-lysyl-(protein) <-> NADH + H+, proton + (R)-N6-lipoyl-L-lysyl-[protein]  (chloroplast)
   Genes: lcl_NC_029259.1_prot_XP_015635501.1_3040 and lcl_NC_029260.1_prot_XP_015639335.1_623 and GDCH [At2g35370] and (lcl_NC_029256.1_prot_XP_015613492.1_3560 or lcl_NC_029261.1_prot_XP_015643657.1_2440)
   KEGG R03815; MetaNetX MNXR144967

3. 5,10-Methylenetetrahydrofolate:glycine hydroxymethyltransferase, EC 2.1.2.1
   H2O, water + Glycine + 5,10-Methylenetetrahydrofolate <-> Serine + 5,6,7,8-Tetrahydrofolate  (chloroplast)
   Genes: LOC4352058
   Rhea 15481, 15482; KEGG R00945; MetaNetX MNXR188117

4. glycerate transporter
   Glycerate [chloroplast] <-> D-glycerate [cytosol] + photorespiration exchange constraint [chloroplast]

5. glycolate transporter
   Glycolate [chloroplast] <-> Glycolate [cytosol] + photorespiration exchange constraint [chloroplast]

6. GCEA kinase, EC 2.7.1.31
   Adenosine 5-triphosphate + Glycerate -> Adenosine 5-diphosphate + H+, proton + 3-Phosphoglycerate  (chloroplast)
   Rhea 23516, 23517; KEGG R01514; MetaNetX MNXR100328

7. RuBisCO, EC 4.1.1.39
   O2, oxygen + Ribulose 1,5-bisphosphate + 3 rubisco carboxylation/oxygenation constraint -> 2 H+, proton + 3-Phosphoglycerate + 2-Phosphoglycolate  (chloroplast)
   Genes: (lcl_NC_001320.1_prot_NP_039391.1_33 and RBCS1A [At1g67090]) or (lcl_NC_001320.1_prot_NP_039391.1_33 and RBCS3B [At5g38410]) or (lcl_NC_001320.1_prot_NP_039391.1_33 and RBCS2B [At5g38420]) or (lcl_NC_001320.1_prot_NP_039391.1_33 and RBCS1B [At5g38430])
   Rhea 36631, 36632; KEGG R03140; MetaNetX MNXR191183

8. 2-phosphoglycolate phosphohydrolase, EC 3.1.3.18
   H2O, water + 2-Phosphoglycolate -> Orthophosphate + Glycolate  (chloroplast)
   Genes: lcl_NC_029259.1_prot_XP_015636788.1_1906
   Rhea 14369, 14370; KEGG R01334; MetaNetX MNXR102543